Ascorbate and aldarate metabolism in Homo sapiens
Subsystem of blankName (saracardoso/Metabolic_Models), a genome-scale metabolic model of Homo sapiens. It holds 11 reactions and 8 genes.

reaction | equation | compartment | EC | gene rule | PMID
MAR06393 | hydroxide + monodehydroascorbate → dehydroascorbic acid + H2O | cytosol | - | - | 11160563
MAR06396 | dehydroascorbic acid + H+ + NADPH → ascorbate + NADP+ | cytosol | - | GLRX2 or GLRX | - Closed in the default model.
MAR06394 | ascorbate + lipoic acid → dehydroascorbic acid + dihydrolipoate | cytosol | 1.8.5.- | - | 11160563 Closed in the default model.
MAR08620 | dehydroascorbic acid + 2 GSH → ascorbate + GSSG | cytosol | - | - | -
MAR08619 | ascorbate + 2 H+ + 2 O2- → dehydroascorbic acid + 2 H2O2 | cytosol | - | - | - Closed in the default model.
MAR08621 | dehydroascorbic acid + H2O → 2,3-diketo-L-gulonate | cytosol | - | - | - Closed in the default model.
MAR08624 | 2,3-diketo-L-gulonate + H2O2 → 2 H+ + oxalate + threonate | cytosol | - | - | - Closed in the default model.
MAR08345 | D-glucurono-6,3-lactone + H2O → glucuronate + H+ | endoplasmic reticulum | - | - | - Closed in the default model.
MAR08346 | H2O + L-gulono-1,4-lactone → H+ + L-gulonate | endoplasmic reticulum | - | RGN | - Closed in the default model.
MAR08348 | D-glucurono-6,3-lactone + H+ + NADPH → L-gulono-1,4-lactone + NADP+ | cytosol | - | - | - Closed in the default model.
MAR08349 | D-glucurono-6,3-lactone + 2 H2O + NAD+ → D-glucarate + 3 H+ + NADH | cytosol | 1.2.1.3 | ALDH3A2 or ALDH2 or ALDH1B1 or ALDH9A1 or ALDH7A1 | - Closed in the default model.

Genes: GLRX2, GLRX, RGN, ALDH3A2, ALDH2, ALDH1B1, ALDH9A1, ALDH7A1